A KEGG organism pathway
Organism: Pseudomonas putida ND6 (Prokaryotes > Bacteria > other Gammaproteobacteria > Pseudomonas)
Genes are placed on KEGG's reference pathway by orthology. The organism may not use every step.

[Interactions and regulation (reference wiring, genes placed by orthology)]
  The complex of YSA_04076 [chpC] + YSA_04083 [pilI] + YSA_04081 [pilJ] + YSA_04079 [chpA] activates YSA_04085 [pilH] and YSA_04086 [pilG] by phosphorylation.
  YSA_05856 [crp] represses expression of YSA_08079 [flrA].
  YSA_02009 [sagS] activates YSA_08098 [hptB] by phosphorylation.
  YSA_08098 [hptB] activates YSA_08097 [hsbR] by phosphorylation.
  YSA_08097 [hsbR] inhibits YSA_08096 [hsbA] by phosphorylation.
  YSA_08096 [hsbA] inhibits YSA_08009 [flgM].
  YSA_08009 [flgM] inhibits YSA_08144 [fliA].
  YSA_08510 [two-component system, sensor histidine kinase] activates YSA_08098 [hptB] by phosphorylation.
  YSA_00225 [two-component system, sensor histidine kinase] activates YSA_08098 [hptB] by phosphorylation.
  YSA_03675 [ladS] activates YSA_02476 [barA].
  YSA_02476 [barA] activates YSA_08648 [uvrY]/YSA_09630 [uvrY] by phosphorylation.
  YSA_02280 [csrA]/YSA_07957 [csrA]/YSA_09243 [csrA] represses expression of YSA_10452 [impM] group (YSA_10452 [impM], YSA_00322 [impL], YSA_10450 [impL], YSA_10455 [impL], YSA_00341 [impJ], YSA_10459 [impJ], YSA_10446 [impA], YSA_00327 [impB], YSA_10471 [impB], YSA_00331 [impC], YSA_10469 [impC], YSA_00347 [hcp], YSA_06528 [hcp], YSA_10449 [hcp], YSA_00336 [impH], YSA_10464 [impH], YSA_10463 [vasG]) and YSA_02217 [algA]/YSA_03114 [algA]/YSA_01530 [pslH].
  The complex of YSA_02672 [wspA] + YSA_02670 [wspB]/YSA_02665 [wspD] + YSA_02664 [wspE] activates YSA_02659 [wspR] and YSA_02662 [wspF] by phosphorylation.
  YSA_02662 [wspF] inhibits YSA_02672 [wspA].
  YSA_03758 [retS] inhibits YSA_02476 [barA].
  3',5'-Cyclic diGMP activates YSA_03096 [alg44].
  3',5'-Cyclic diGMP inhibits YSA_08079 [flrA].
  YSA_08079 [flrA] represses expression of YSA_02217 [algA]/YSA_03114 [algA]/YSA_01530 [pslH].

[Genes]
  YSA_04081: methyl-accepting chemotaxis sensory transducer [K02660]
  YSA_04083: type IV pili signal transduction protein PilI [K02659]
  YSA_04079: CheA signal transduction histidine kinase [K06596]
  YSA_04076: CheW domain-containing protein [K06598]
  YSA_04085: Response regulator receiver protein [K02658]
  YSA_04086: response regulator receiver protein [K02657]
  YSA_03941: icc protein [K03651; EC 3.1.4.53]
  YSA_05856: cAMP-regulatory protein [K10914]
  YSA_08079: sigma-54 dependent transcription regulator [K10941]
  YSA_05844: anthranilate synthase component I [K01657; EC 4.1.3.27]
  YSA_05850: anthranilate synthase component II [K01658; EC 4.1.3.27]
  YSA_02476: multi-sensor hybrid histidine kinase [K07678; EC 2.7.13.3]
  YSA_03675: integral membrane sensor signal transduction histidine kinase [K20971]
  YSA_03758: integral membrane sensor hybrid histidine kinase [K20972]
  YSA_08648: DNA-binding response regulator GacA [K07689]
  YSA_09630: two component LuxR family transcriptional regulator [K07689]
  YSA_02280: carbon storage regulator, CsrA [K03563]
  YSA_07957: carbon storage regulator [K03563]
  YSA_09243: carbon storage regulator [K03563]
  YSA_02009: histidine kinase [K20973; EC 2.7.13.3]
  YSA_08510: integral membrane sensor hybrid histidine kinase [K20974; EC 2.7.13.3]
  YSA_00225: PAS/PAC sensor hybrid histidine kinase [K20975; EC 2.7.13.3]
  YSA_08098: Hpt protein [K20976]
  YSA_08097: response regulator receiver protein [K20977]
  YSA_08096: anti-sigma-factor antagonist [K20978]
  YSA_08009: anti-sigma-28 factor, FlgM [K02398]
  YSA_08144: flagellar biosynthesis sigma factor [K02405]
  YSA_10452: hypothetical protein [K11890]
  YSA_00322: ImcF domain-containing protein [K11891]
  YSA_10450: OmpA/MotB domain-containing protein [K11891]
  YSA_10455: ImcF domain-containing protein [K11891]
  YSA_00341: hypothetical protein [K11893]
  YSA_10459: hypothetical protein [K11893]
  YSA_10446: ImpA domain-containing protein [K11902]
  YSA_00327: hypothetical protein [K11901]
  YSA_10471: hypothetical protein [K11901]
  YSA_00331: hypothetical protein [K11900]
  YSA_10469: hypothetical protein [K11900]
  YSA_00347: hypothetical protein [K11903]
  YSA_06528: Hcp1 family type VI secretion system effector [K11903]
  YSA_10449: hypothetical protein [K11903]
  YSA_00336: hypothetical protein [K11895]
  YSA_10464: hypothetical protein [K11895]
  YSA_10463: ATPase [K11907]
  YSA_02672: methyl-accepting chemotaxis sensory transducer [K13487]
  YSA_02664: CheA signal transduction histidine kinase [K13490]
  YSA_02670: chemotaxis protein CheW [K13488]
  YSA_02665: putative CheW protein [K13489]
  YSA_02662: chemotaxis-specific methylesterase [K13491; EC 3.1.1.61]
  YSA_02659: response regulator receiver modulated diguanylate cyclase [K11444; EC 2.7.7.65]
  YSA_03277: diguanylate cyclase [K21021; EC 2.7.7.65]
  YSA_00185: GGDEF domain-containing protein [K21023; EC 2.7.7.65]
  YSA_06922: Diguanylate cyclase/phosphodiesterase [K21024; EC 3.1.4.52]
  YSA_02217: mannose-6-phosphate isomerase/mannose-1-phosphate guanylyltransferase [K16011; EC 2.7.7.13, 5.3.1.8]
  YSA_03114: mannose-1-phosphate guanylyltransferase/mannose-6-phosphate isomerase [K16011; EC 2.7.7.13, 5.3.1.8]
  YSA_01530: group 1 glycosyl transferase [K21001]
  YSA_03096: type IV pilus assembly PilZ [K19291; EC 2.4.1.33]

Name of this pathway: Biofilm formation - Pseudomonas aeruginosa - Pseudomonas putida ND6
KEGG pathway ppi02025
Class: Cellular Processes > Cellular community - prokaryotes
